# Cardiolipin Biosynthesis CL(8:0/i-17:0/22:0/23:0) (SMP0451062)

Organism: Homo sapiens
Category: Metabolite Pathway / Metabolic

## Description
Cardiolipin (CL) is an important component of the inner mitochondrial membrane where it constitutes about 20% of the total lipid composition. It is essential for the optimal function of numerous enzymes that are involved in mitochondrial energy metabolism (Wikipedia). Cardiolipin biosynthesis occurs mainly in the mitochondria, but there also exists an alternative synthesis route for CDP-diacylglycerol that takes place in the endoplasmic reticulum. This second route may supplement this pathway. All membrane-localized enzymes are coloured dark green in the image. First, dihydroxyacetone phosphate (or glycerone phosphate) from glycolysis is used by the cytosolic enzyme glycerol-3-phosphate dehydrogenase [NAD(+)] to synthesize sn-glycerol 3-phosphate. Second, the mitochondrial outer membrane enzyme glycerol-3-phosphate acyltransferase esterifies an acyl-group to the sn-1 position of sn-glycerol 3-phosphate to form 1-acyl-sn-glycerol 3-phosphate (lysophosphatidic acid or LPA). Third, the enzyme 1-acyl-sn-glycerol-3-phosphate acyltransferase converts LPA into phosphatidic acid (PA or 1,2-diacyl-sn-glycerol 3-phosphate) by esterifying an acyl-group to the sn-2 position of the glycerol backbone. PA is then transferred to the inner mitochondrial membrane to continue cardiolipin synthesis. Fourth, magnesium-dependent phosphatidate cytidylyltransferase catalyzes the conversion of PA into CDP-diacylglycerol. Fifth, CDP-diacylglycerol--glycerol-3-phosphate 3-phosphatidyltransferase synthesizes phosphatidylglycerophosphate (PGP). Sixth, phosphatidylglycerophosphatase and protein-tyrosine phosphatase dephosphorylates PGP to form phosphatidylglycerol (PG). Last, cardiolipin synthase catalyzes the synthesis of cardiolipin by transferring a phosphatidyl group from a second CDP-diacylglycerol to PG. It requires a divalent metal cation cofactor.

## Proteins
Glycerol-3-phosphate dehydrogenase [NAD(+)], cytoplasmic (GPD1, P21695); 1-Acyl-sn-glycerol-3-phosphate acyltransferase epsilon (AGPAT5, Q9NUQ2); Phosphatidate cytidylyltransferase 2 (CDS2, O95674); CDP-diacylglycerol--glycerol-3-phosphate 3-phosphatidyltransferase, mitochondrial (PGS1, Q32NB8); Phosphatidylglycerophosphatase and protein-tyrosine phosphatase 1 (PTPMT1, Q8WUK0); Cardiolipin synthase (CRLS1, Q9UJA2); Glycerol-3-phosphate acyltransferase

## Genes in the diagram
GPAM

## Metabolites
Coenzyme A; Cytidine monophosphate; Cytidine triphosphate; Dihydroxyacetone phosphate; Glycerol 3-phosphate; Hydrogen Ion; Isoheptadecanoyl-CoA; LysoPA(8:0/0:0); NAD; NADH; Octanoyl-CoA; PA(8:0/i-17:0); PG(16:0/16:0); Phosphate; Pyrophosphate; Water

## Reactions among these elements
1. Dihydroxyacetone phosphate + NADH => Glycerol 3-phosphate + NAD; catalysed by Glycerol-3-phosphate dehydrogenase [NAD(+)], cytoplasmic (GPD1)
2. Octanoyl-CoA + Glycerol 3-phosphate => Coenzyme A + LysoPA(8:0/0:0); catalysed by Glycerol-3-phosphate acyltransferase (GPAM)
3. LysoPA(8:0/0:0) + Isoheptadecanoyl-CoA => Coenzyme A + PA(8:0/i-17:0); catalysed by 1-Acyl-sn-glycerol-3-phosphate acyltransferase epsilon

## References
PMID 16678169, PMID 21173190, PMID 22409430, PMID 18238778, PMID 16460752, PMID 24549054, PMID 7772607, PMID 14702039, PMID 17974005